One subsystem of AGORA2 Bdellovibrio bacteriovorus HD100, a genome-scale metabolic model of Bdellovibrio bacteriovorus HD100, version 2.01: 7 reactions and 4 genes.

1. Erythrose 4-phosphate dehydrogenase, EC 1.2.1.72
   D-Erythrose 4-phosphate + H2O + NAD+ <=> 4-Phospho-D-erythronate + 2 H+ + NADH  (cytosol)
   Genes: gap [BD_RS04825]

2. pyridoxine 5-phosphate synthase, EC 2.6.99.2
   3-Amino-2-oxopropyl phosphate + 1-deoxy-D-xylulose 5-phosphate => 2 H2O + H+ + Pyridoxine 5-phosphate + phosphate  (cytosol)
   Genes: BD_RS08790

3. Pyridoxine 5-Phosphate Oxidase, EC 1.4.3.5
   O2 + Pyridoxine 5-phosphate => Hydrogen peroxide + Pyridoxal 5-phosphate  (cytosol)
   Genes: pdxH [BD_RS11725]

4. pyridoxine 5-phosphate oxidase (anaerboic, EC 1.4.3.5
   NAD+ + Pyridoxine 5-phosphate => H+ + NADH + Pyridoxal 5-phosphate  (cytosol)

5. NAD-dependent threonine 4-phosphate dehydrogenase, EC 1.1.1.262
   NAD+ + O-Phospho-4-hydroxy-L-threonine <=> 2-Amino-3-oxo-4-phosphonooxybutyrate + H+ + NADH  (cytosol)
   Genes: BD_RS00075

6. Pyridoxine biosynthesis glutamine amidotransferase, EC 2.4.2.-
   Glyceraldehyde 3-phosphate + L-glutamine + D-ribulose 5-phosphate(2-) => L-glutamate + 3 H2O + H+ + phosphate + Pyridoxal 5-phosphate  (cytosol)

7. Pyridoxamine 5-Phosphate Oxidase, EC 1.4.3.5
   H2O + O2 + Pyridoxamine 5-phosphate => Hydrogen peroxide + Ammonium + Pyridoxal 5-phosphate  (cytosol)
   Genes: pdxH [BD_RS11725]

Subsystem: Vitamin B6 metabolism